Fatty acid biosynthesis in Pseudomonas syringae
Subsystem of Pseudomonas_syringae_pv__tomato_DC3000_SEED_model (roschlec/phdproject), a genome-scale metabolic model of Pseudomonas syringae. It holds 29 reactions and 19 genes.
The model file names no subsystems; reactions are grouped by the subsystem or pathway that their identifiers have in BiGG, VMH, KEGG or MetaCyc, so a group may be only a fragment of its pathway.

1. Dodecanoyl acyl carrier protein malonyl CoA C acyltransferasedecarboxylating oxoacyl and enoyl reducing, EC 1.3.1.9, 2.3.1.86
   NADH + 2 H+ + (2E)-Dodecenoyl-[acp] → NAD + Dodecanoyl-ACP  (cytosol_0)
   Genes: fig|6666666.380013.peg.3943

2. dodecanoyl acyl carrier protein malonyl acyl carrier protein C acyltransferase decarboxylating, EC 2.3.1.179, 2.3.1.180, 2.3.1.41
   Dodecanoyl-ACP + Malonyl-acyl-carrierprotein- → CO2 + 3-oxotetradecanoyl-acp + ACP  (cytosol_0)
   Genes: (fig|6666666.380013.peg.2011 and (fig|6666666.380013.peg.4064 or fig|6666666.380013.peg.4972)) or fig|6666666.380013.peg.2321

3. 3R 3 Hydroxytetradecanoyl acyl carrier protein NADP plus oxidoreductase, EC 1.1.1.100, 2.3.1.85, 2.3.1.86
   NADP + HMA ⇌ NADPH + 3-oxotetradecanoyl-acp  (cytosol_0)
   Genes: fig|6666666.380013.peg.3049 or fig|6666666.380013.peg.4649 or fig|6666666.380013.peg.2524 or fig|6666666.380013.peg.4066 or fig|6666666.380013.peg.3229 or fig|6666666.380013.peg.4457

4. Acyl carrier protein acetyltransferase
   CoA + H+ + hexadecanoyl-acp ⇌ Palmitoyl-CoA + ACP  (cytosol_0)
   Genes: fig|6666666.380013.peg.5406 or fig|6666666.380013.peg.4067

5. Malonyl CoA acyl carrier protein S malonyltransferase, EC 2.3.1.39, 2.3.1.85, 2.3.1.86
   H+ + Malonyl-CoA + ACP ⇌ CoA + Malonyl-acyl-carrierprotein-  (cytosol_0)
   Genes: fig|6666666.380013.peg.4067 or fig|6666666.380013.peg.5406

6. butyryl acyl carrier protein malonyl acyl carrier protein C acyltransferase decarboxylating, EC 2.3.1.179, 2.3.1.180, 2.3.1.41
   Butyryl-ACP + Malonyl-acyl-carrierprotein- → CO2 + 3-Oxohexanoyl-[acp] + ACP  (cytosol_0)
   Genes: (fig|6666666.380013.peg.2011 and (fig|6666666.380013.peg.4972 or fig|6666666.380013.peg.4064)) or fig|6666666.380013.peg.2321

7. (3R)-3-Hydroxyhexanoyl-[acyl-carrier-protein]:NADP+ oxidoreductase, EC 1.1.1.100, 2.3.1.85, 2.3.1.86
   NADP + D-3-Hydroxyhexanoyl-[acp] ⇌ NADPH + 3-Oxohexanoyl-[acp]  (cytosol_0)
   Genes: fig|6666666.380013.peg.3229 or fig|6666666.380013.peg.4457 or fig|6666666.380013.peg.4649 or fig|6666666.380013.peg.4066 or fig|6666666.380013.peg.2524 or fig|6666666.380013.peg.3049

8. fatty-acyl-ACP hydrolase, EC 3.1.2.-, 3.1.2.14
   H2O + Octanoyl-ACP ⇌ H+ + octanoate + ACP  (cytosol_0)
   Genes: fig|6666666.380013.peg.1649

9. acetyl-CoA:[acyl-carrier-protein] S-acetyltransferase, EC 2.3.1.179, 2.3.1.180, 2.3.1.38
   Acetyl-CoA + ACP ⇌ CoA + Acetyl-ACP  (cytosol_0)
   Genes: fig|6666666.380013.peg.2011 and (fig|6666666.380013.peg.4972 or fig|6666666.380013.peg.4064)

10. Acyl acyl carrier protein malonyl acyl carrier protein C acyltransferase decarboxylating, EC 2.3.1.179, 2.3.1.180, 2.3.1.41
   Malonyl-acyl-carrierprotein- + Acetyl-ACP → CO2 + Acetoacetyl-ACP + ACP  (cytosol_0)
   Genes: (fig|6666666.380013.peg.2011 and (fig|6666666.380013.peg.4064 or fig|6666666.380013.peg.4972)) or fig|6666666.380013.peg.2321

11. (3R)-3-Hydroxybutanoyl-[acyl-carrier protein]:NADP+ oxidoreductase, EC 1.1.1.100, 2.3.1.85, 2.3.1.86
   NADP + (R)-3-Hydroxybutanoyl-[acyl-carrier protein] ⇌ NADPH + Acetoacetyl-ACP  (cytosol_0)
   Genes: fig|6666666.380013.peg.3049 or fig|6666666.380013.peg.2524 or fig|6666666.380013.peg.4649 or fig|6666666.380013.peg.4066 or fig|6666666.380013.peg.4457 or fig|6666666.380013.peg.3229

12. fatty-acyl-ACP hydrolase, EC 3.1.2.-, 3.1.2.14
   H2O + Decanoyl-ACP ⇌ H+ + Decanoate + ACP  (cytosol_0)
   Genes: fig|6666666.380013.peg.1649

13. hexanoyl acyl carrier protein malonyl acyl carrier protein C acyltransferase decarboxylating, EC 2.3.1.179, 2.3.1.180, 2.3.1.41
   H+ + Hexanoyl-ACP + Malonyl-acyl-carrierprotein- → CO2 + 3-oxooctanoyl-acp + ACP  (cytosol_0)
   Genes: ((fig|6666666.380013.peg.4972 or fig|6666666.380013.peg.4064) and fig|6666666.380013.peg.2011) or fig|6666666.380013.peg.2321

14. (3R)-3-Hydroxyoctanoyl-[acyl-carrier-protein]:NADP+ oxidoreductase, EC 1.1.1.100, 2.3.1.85, 2.3.1.86
   NADP + (R)-3-Hydroxyoctanoyl-[acyl-carrier protein] ⇌ NADPH + H+ + 3-oxooctanoyl-acp  (cytosol_0)
   Genes: fig|6666666.380013.peg.3049 or fig|6666666.380013.peg.3229 or fig|6666666.380013.peg.4457 or fig|6666666.380013.peg.4649 or fig|6666666.380013.peg.4066 or fig|6666666.380013.peg.2524

15. Decanoyl acyl carrier protein malonyl acyl carrier protein C acyltransferase decarboxylating, EC 2.3.1.179, 2.3.1.180, 2.3.1.41
   Decanoyl-ACP + Malonyl-acyl-carrierprotein- → CO2 + 3-oxododecanoyl-acp + ACP  (cytosol_0)
   Genes: ((fig|6666666.380013.peg.4972 or fig|6666666.380013.peg.4064) and fig|6666666.380013.peg.2011) or fig|6666666.380013.peg.2321

16. (3R)-3-Hydroxydodecanoyl-[acyl-carrier-protein]:NADP+ oxidoreductase, EC 1.1.1.100, 2.3.1.85, 2.3.1.86
   NADP + D-3-Hydroxydodecanoyl-[acp] ⇌ NADPH + 3-oxododecanoyl-acp  (cytosol_0)
   Genes: fig|6666666.380013.peg.3049 or fig|6666666.380013.peg.2524 or fig|6666666.380013.peg.4649 or fig|6666666.380013.peg.4066 or fig|6666666.380013.peg.4457 or fig|6666666.380013.peg.3229

17. Tetradecanoyl acyl carrier protein malonyl acyl carrier protein C acyltransferase decarboxylating, EC 2.3.1.179, 2.3.1.180, 2.3.1.41
   Myristoyl-ACP + Malonyl-acyl-carrierprotein- → CO2 + 3-oxohexadecanoyl-acp + ACP  (cytosol_0)
   Genes: ((fig|6666666.380013.peg.4972 or fig|6666666.380013.peg.4064) and fig|6666666.380013.peg.2011) or fig|6666666.380013.peg.2321

18. (3R)-3-Hydroxypalmitoyl-[acyl-carrier-protein]:NADP+ oxidoreductase, EC 1.1.1.100, 2.3.1.85, 2.3.1.86
   NADP + R-3-hydroxypalmitoyl-acyl-carrierprotein- ⇌ NADPH + 3-oxohexadecanoyl-acp  (cytosol_0)
   Genes: fig|6666666.380013.peg.3049 or fig|6666666.380013.peg.4457 or fig|6666666.380013.peg.3229 or fig|6666666.380013.peg.2524 or fig|6666666.380013.peg.4649 or fig|6666666.380013.peg.4066

19. Octanoyl acyl carrier protein malonyl acyl carrier protein C acyltransferase decarboxylating, EC 2.3.1.179, 2.3.1.180, 2.3.1.41
   Octanoyl-ACP + Malonyl-acyl-carrierprotein- → CO2 + 3-oxodecanoyl-acp + ACP  (cytosol_0)
   Genes: (fig|6666666.380013.peg.2011 and (fig|6666666.380013.peg.4064 or fig|6666666.380013.peg.4972)) or fig|6666666.380013.peg.2321

20. (3R)-3-Hydroxydecanoyl-[acyl-carrier-protein]:NADP+ oxidoreductase, EC 1.1.1.100, 2.3.1.85, 2.3.1.86
   NADP + (R)-3-Hydroxydecanoyl-[acyl-carrier protein] ⇌ NADPH + H+ + 3-oxodecanoyl-acp  (cytosol_0)
   Genes: fig|6666666.380013.peg.3049 or fig|6666666.380013.peg.4649 or fig|6666666.380013.peg.4066 or fig|6666666.380013.peg.2524 or fig|6666666.380013.peg.4457 or fig|6666666.380013.peg.3229

21. Decanoyl acyl carrier protein malonyl CoA C acyltransferasedecarboxylating oxoacyl and enoyl reducing, EC 1.3.1.9, 2.3.1.86
   NADH + 2 H+ + (2E)-Decenoyl-[acp] → NAD + Decanoyl-ACP  (cytosol_0)
   Genes: fig|6666666.380013.peg.3943

22. 3hydroxyacyl-acp dehydratase (c18:0), EC 4.2.1.-
   3-Hydroxystearoyl-[acp] ⇌ H2O + (2E)-Octadecenoyl-[acp]  (cytosol_0)
   Genes: fig|6666666.380013.peg.3108

23. rxn07579, EC 1.3.1.-, 1.3.1.9
   NADH + H+ + (2E)-Octadecenoyl-[acp] ⇌ NAD + Stearoyl-[acyl-carrier protein]  (cytosol_0)
   Genes: fig|6666666.380013.peg.3943

24. Butyryl acyl carrier protein malonyl CoA C acyltransferasedecarboxylating oxoacyl and enoyl reducing, EC 1.3.1.9, 2.3.1.86
   NADH + 2 H+ + But-2-enoyl-[acyl-carrier protein] → NAD + Butyryl-ACP  (cytosol_0)
   Genes: fig|6666666.380013.peg.3943

25. Octanoyl acyl carrier protein malonyl CoA C acyltransferasedecarboxylating oxoacyl and enoyl reducing, EC 1.3.1.9, 2.3.1.86
   NADH + H+ + (2E)-Octenoyl-[acp] → NAD + Octanoyl-ACP  (cytosol_0)
   Genes: fig|6666666.380013.peg.3943

26. Palmitate:CoA ligase (AMP-forming), EC 6.2.1.3
   ATP + CoA + Palmitate → PPi + AMP + H+ + Palmitoyl-CoA  (cytosol_0)
   Genes: fig|6666666.380013.peg.4974 or fig|6666666.380013.peg.3162 or fig|6666666.380013.peg.4348 or fig|6666666.380013.peg.4346

27. Hexadecanoyl acyl carrier protein malonyl CoA C acyltransferasedecarboxylating oxoacyl and enoyl reducing, EC 1.3.1.9, 2.3.1.86
   NADH + H+ + (2E)-Hexadecenoyl-[acp] → NAD + hexadecanoyl-acp  (cytosol_0)
   Genes: fig|6666666.380013.peg.3943

28. Tetradecanoyl acyl carrier protein malonyl CoA C acyltransferasedecarboxylating oxoacyl and enoyl reducing, EC 1.3.1.9, 2.3.1.86
   NADH + 2 H+ + (2E)-Tetradecenoyl-[acp] → NAD + Myristoyl-ACP  (cytosol_0)
   Genes: fig|6666666.380013.peg.3943

29. Hexanoyl acyl carrier protein malonyl CoA C acyltransferasedecarboxylating oxoacyl and enoyl reducing, EC 1.3.1.9, 2.3.1.86
   NADH + H+ + (2E)-Hexenoyl-[acp] → NAD + Hexanoyl-ACP  (cytosol_0)
   Genes: fig|6666666.380013.peg.3943